pyruvate fermentation to ethanol I in an organism or community that the file does not name
Subsystem of GCA_002925905.1 (dienerlab/2026_strain_course), a genome-scale metabolic model of an organism or community that the file does not name. It holds 22 reactions and 18 genes.

1. Acetyl-CoA:formate C-acetyltransferase, EC 2.3.1.54
   Pyruvate + CoA -> Acetyl-CoA + Formate  (cytosol)
   Genes: PRDB01000001_1_826 or PRDB01000011_1_198 or PRDB01000013_1_100 or PRDB01000017_1_55

2. acetaldehyde:NAD+ oxidoreductase (CoA-acetylating), EC 1.2.1.10
   NAD + CoA + Acetaldehyde <-> H+ + NADH + Acetyl-CoA  (cytosol)
   Genes: PRDB01000002_1_152 or PRDB01000002_1_223 or PRDB01000014_1_153

3. Ethanol:NAD+ oxidoreductase, EC 1.1.1.1
   NAD + Ethanol <-> H+ + NADH + Acetaldehyde  (cytosol)
   Genes: PRDB01000001_1_326 or PRDB01000002_1_223 or PRDB01000007_1_140 or PRDB01000007_1_37 or PRDB01000014_1_155 or PRDB01000020_1_113

4. Glycerol:NAD+ oxidoreductase, EC 1.1.1.1
   NAD + Glycerol <-> H+ + NADH + D-Glyceraldehyde  (cytosol)
   Genes: PRDB01000001_1_1184 or PRDB01000001_1_326 or PRDB01000002_1_223 or PRDB01000004_1_70 or PRDB01000007_1_140 or PRDB01000007_1_37 or PRDB01000009_1_18 or PRDB01000013_1_88 or PRDB01000014_1_155 or PRDB01000018_1_3 or PRDB01000020_1_113 or PRDB01000024_1_72

5. butanal:NAD+ oxidoreductase (CoA-acylating), EC 1.2.1.10
   NAD + CoA + Butanal <-> H+ + NADH + Butyryl-CoA  (cytosol)
   Genes: PRDB01000002_1_152 or PRDB01000002_1_223 or PRDB01000014_1_153

6. Retinol:NAD+ oxidoreductase, EC 1.1.1.1
   NAD + Retinol <-> H+ + NADH + Retinal  (cytosol)
   Genes: PRDB01000001_1_326 or PRDB01000002_1_223 or PRDB01000007_1_140 or PRDB01000007_1_37 or PRDB01000014_1_155 or PRDB01000020_1_113

7. (R)-Mevalonate:NAD+ oxidoreductase, EC 1.1.1.1
   NADH + Mevaldate -> NAD + Mevalonic acid  (cytosol)
   Genes: PRDB01000001_1_326 or PRDB01000002_1_223 or PRDB01000007_1_140 or PRDB01000007_1_37 or PRDB01000014_1_155 or PRDB01000020_1_113

8. Propane-1,3-diol:NAD+ 1-oxidoreductase, EC 1.1.1.1
   H+ + NADH + Propanal <-> NAD + Optal  (cytosol)
   Genes: PRDB01000001_1_326 or PRDB01000002_1_223 or PRDB01000007_1_140 or PRDB01000007_1_37 or PRDB01000014_1_155 or PRDB01000020_1_113

9. Phenylethylalcohol:NAD+ oxidoreductase, EC 1.1.1.1
   NAD + 2-phenylethanol <-> H+ + NADH + alpha-Tolualdehyde  (cytosol)
   Genes: PRDB01000001_1_326 or PRDB01000002_1_223 or PRDB01000007_1_140 or PRDB01000007_1_37 or PRDB01000014_1_155 or PRDB01000020_1_113

10. 4-Hydroxyphenylethanol:NAD+ oxidoreductase, EC 1.1.1.1
   NAD + Tyrosol <-> H+ + NADH + 4-Hydroxyphenylacetaldehyde  (cytosol)
   Genes: PRDB01000001_1_326 or PRDB01000002_1_223 or PRDB01000007_1_140 or PRDB01000007_1_37 or PRDB01000014_1_155 or PRDB01000020_1_113

11. rxn03282, EC 1.1.1.1
   NAD + 5beta-Cholestane-3alpha,7alpha,26-triol <-> H+ + NADH + 3alpha,7alpha-Dihydroxy-5beta-cholestan-26-al  (cytosol)
   Genes: PRDB01000001_1_326 or PRDB01000002_1_223 or PRDB01000007_1_140 or PRDB01000007_1_37 or PRDB01000014_1_155 or PRDB01000020_1_113

12. 3,4-Dihydroxyphenylethyleneglycol:NAD+ oxidoreductase, EC 1.1.1.1
   NAD + 3,4-Dihydroxyphenylethyleneglycol <-> H+ + NADH + 3,4-Dihydroxymandelaldehyde  (cytosol)
   Genes: PRDB01000001_1_326 or PRDB01000002_1_223 or PRDB01000007_1_140 or PRDB01000007_1_37 or PRDB01000014_1_155 or PRDB01000020_1_113

13. 3-Methylbutanol:NAD(P) oxidoreductase, EC 1.1.1.1
   NAD + Isoamyl alcohol <-> H+ + NADH + 3-Methylbutanal  (cytosol)
   Genes: PRDB01000001_1_326 or PRDB01000002_1_223 or PRDB01000007_1_140 or PRDB01000007_1_37 or PRDB01000014_1_155 or PRDB01000020_1_113

14. 1-hydroxymethylnaphthalene:NAD+ oxidoreductase, EC 1.1.1.1
   NAD + 1-Naphthalenemethanol <-> H+ + NADH + 1-Naphthaldehyde  (cytosol)
   Genes: PRDB01000001_1_326 or PRDB01000002_1_223 or PRDB01000007_1_140 or PRDB01000007_1_37 or PRDB01000014_1_155 or PRDB01000020_1_113

15. (2-naphthyl)methanol:NAD+ oxidoreductase, EC 1.1.1.1
   NAD + (2-Naphthyl)methanol <-> H+ + NADH + 2-Naphthaldehyde  (cytosol)
   Genes: PRDB01000001_1_326 or PRDB01000002_1_223 or PRDB01000007_1_140 or PRDB01000007_1_37 or PRDB01000014_1_155 or PRDB01000020_1_113

16. propanoyl-CoA:formate C-propanoyltransferase, EC 2.3.1.-, 2.3.1.54
   CoA + 2-Oxobutyrate -> Formate + Propionyl-CoA  (cytosol)
   Genes: PRDB01000001_1_826 or PRDB01000017_1_55

17. Trichloroethanol:NAD+ oxidoreductase, EC 1.1.1.1
   H+ + NADH + Chloral hydrate -> H2O + NAD + Trichloroethanol  (cytosol)
   Genes: PRDB01000001_1_326 or PRDB01000002_1_223 or PRDB01000007_1_140 or PRDB01000007_1_37 or PRDB01000014_1_155 or PRDB01000020_1_113

18. alcophosphamide:NAD+ oxidoreductase, EC 1.1.1.1
   H+ + NADH + Aldophosphamide <-> NAD + Alcophosphamide  (cytosol)
   Genes: PRDB01000001_1_326 or PRDB01000002_1_223 or PRDB01000007_1_140 or PRDB01000007_1_37 or PRDB01000014_1_155 or PRDB01000020_1_113

19. 2-phenyl-1,3-propanediol monocarbamate:NAD+ oxidoreductase, EC 1.1.1.1
   NAD + 2-Phenyl-1,3-propanediol monocarbamate <-> H+ + NADH + 3-Carbamoyl-2-phenylpropionaldehyde  (cytosol)
   Genes: PRDB01000001_1_326 or PRDB01000002_1_223 or PRDB01000007_1_140 or PRDB01000007_1_37 or PRDB01000014_1_155 or PRDB01000020_1_113

20. 4-hydroxy-5-phenyltetrahydro-1,3-oxazin-2-one:NAD+ oxidoreductase, EC 1.1.1.1
   NAD + 4-Hydroxy-5-phenyltetrahydro-1,3-oxazin-2-one <-> H+ + NADH + 5-Phenyl-1,3-oxazinane-2,4-dione  (cytosol)
   Genes: PRDB01000001_1_326 or PRDB01000002_1_223 or PRDB01000007_1_140 or PRDB01000007_1_37 or PRDB01000014_1_155 or PRDB01000020_1_113

21. trans-3-Chloro-2-propene-1-ol:NAD+ oxidoreductase, EC 1.1.1.1
   NAD + trans-3-Chloro-2-propene-1-ol <-> H+ + NADH + 3-Chloroallyl aldehyde  (cytosol)
   Genes: PRDB01000001_1_326 or PRDB01000002_1_223 or PRDB01000007_1_140 or PRDB01000007_1_37 or PRDB01000014_1_155 or PRDB01000020_1_113

22. cis-3-Chloro-2-propene-1-ol:NAD+ oxidoreductase, EC 1.1.1.1
   NAD + cis-3-Chloro-2-propene-1-ol <-> H+ + NADH + cis-3-Chloroallyl aldehyde  (cytosol)
   Genes: PRDB01000001_1_326 or PRDB01000002_1_223 or PRDB01000007_1_140 or PRDB01000007_1_37 or PRDB01000014_1_155 or PRDB01000020_1_113